Organism: Alistipes putredinis DSM 17216
Category: Metabolic
Propagated by homology from PW002095

Summary:
ADP-L-glycero-β-D-manno-heptose is a precursor for the inner core lipopolysaccharide (LPS), which is the outer membrane of Gram-negative bacteria. LPS is consisted of lipid A, a core oligosaccharide, and an O-specific polysaccharide (O antigen). This biosynthesis pathway starts with catalyzation of D-sedoheptulose 7-phosphate that produced from pentose phosphate pathway to form D-glycero-D-manno-heptose 7-phosphate by lysophospholipid acyltransferase. D-glycero-D-manno-heptose 7-phosphate later undergoes catalyze to form D-glycero-β-D-manno-heptose 1,7-bisphosphate by fused heptose 7-phosphate kinase (also known as heptose 1-phosphate adenyltransferase) that powered by ATP. D-glycero-β-D-manno-heptose 1,7-bisphosphate will go through hydrolysis by D,D-heptose 1,7-bisphosphate phosphatase to form D-glycero-β-D-manno-heptose 1-phosphate and a phosphate. D-glycero-β-D-manno-heptose 1-phosphate will form ADP-D-Glycero-D-manno-heptose and diphosphate, and eventually ADP-D-Glycero-D-manno-heptose will be biotransformed to ADP-L-glycero-β-D-manno-heptose as the end product of this pathway by ADP-L-glycero-D-mannoheptose-6-epimerase.

Pathway: ADP-L-glycero-beta-D-manno-heptose Biosynthesis (PW511098)